De Novo Triacylglycerol Biosynthesis TG(8:0/i-22:0/a-17:0) (SMP0037821, PW038724)

Organism: Homo sapiens
Category: Metabolic

Reactions and transport:
1. NADH + Dihydroxyacetone phosphate + Hydrogen Ion => NAD + Glycerol 3-phosphate; enzyme: Glycerol-3-phosphate dehydrogenase [NAD(+)], cytoplasmic (GPD1)
2. Octanoyl-CoA + Glycerol 3-phosphate => Coenzyme A + LPA(8:0/0:0); enzyme: Glycerol-3-phosphate acyltransferase 1, mitochondrial (GPAM)
3. LPA(8:0/0:0) + Isodocosanoyl-CoA => Coenzyme A + PA(8:0/i-22:0); enzyme: 1-acyl-sn-glycerol-3-phosphate acyltransferase alpha (AGPAT1)
4. Water + PA(8:0/i-22:0) => DG(8:0/i-22:0/0:0) + Phosphate; enzyme: Phosphatidate phosphatase LPIN1 (LPIN1)
5. Anteisoheptadecanoyl-CoA + DG(8:0/i-22:0/0:0) => Coenzyme A + TG(8:0/i-22:0/a-17:0); enzyme: Diacylglycerol O-acyltransferase 1 (DGAT1)

Linked pathways:
Glycolysis via Dihydroxyacetone phosphate

Proteins:
Glycerol-3-phosphate acyltransferase 1, mitochondrial (GPAM, Q9HCL2); Glycerol-3-phosphate dehydrogenase [NAD(+)], cytoplasmic (GPD1, P21695); 1-acyl-sn-glycerol-3-phosphate acyltransferase alpha (AGPAT1, Q99943); Diacylglycerol O-acyltransferase 1 (DGAT1, O75907); Phosphatidate phosphatase LPIN1 (LPIN1, Q14693)

Metabolites:
Anteisoheptadecanoyl-CoA; Coenzyme A; DG(8:0/i-22:0/0:0); Dihydroxyacetone phosphate; Glycerol 3-phosphate; Hydrogen Ion; Isodocosanoyl-CoA; LPA(8:0/0:0); NAD; NADH; Octanoyl-CoA; PA(8:0/i-22:0); Phosphate; TG(8:0/i-22:0/a-17:0); Water

Description:
A triglyceride (TG, triacylglycerol, TAG, or triacylglyceride) is an ester derived from glycerol and three fatty acids. Triglycerides are the main constituents of body fat in humans and other animals, as well as vegetable fat. They are also present in the blood to enable the bidirectional transference of adipose fat and blood glucose from the liver, and are a major component of human skin oils. (Wikipedia) De novo biosynthesis of triglycerides is also known as the phosphatidic acid pathway, and it is mainly associated with the liver and adipose tissue. All membrane-localized enzymes are coloured dark green in the image. First, dihydroxyacetone phosphate (or glycerone phosphate) from glycolysis is used by the cytosolic enzyme glycerol-3-phosphate dehydrogenase [NAD(+)] to synthesize sn-glycerol 3-phosphate. Second, the mitochondrial outer membrane enzyme glycerol-3-phosphate acyltransferase esterifies an acyl-group to the sn-1 position of sn-glycerol 3-phosphate to form 1-acyl-sn-glycerol 3-phosphate (lysophosphatidic acid or LPA). The next three steps are localized to the endoplasmic reticulum membrane. The enzyme 1-acyl-sn-glycerol-3-phosphate acyltransferase converts LPA into phosphatidic acid (1,2-diacyl-sn-glycerol 3-phosphate) by esterifying an acyl-group to the sn-2 position of the glycerol backbone. Next, magnesium-dependent phosphatidate phosphatase catalyzes the conversion of phosphatidic acid into diacylglycerol. Last, the enzyme diacylglycerol O-acyltransferase synthesizes triacylglycerol from diacylglycerol and a fatty acyl-CoA.

References:
PMID 18238778, PMID 21873652, PMID 16214399, PMID 8944226, PMID 24549054, PMID 7772607, PMID 14702039, PMID 17974005